Fatty acid activation in an organism or community that the file does not name
Subsystem of SRR9222312.asm1 (Gibbons-Lab/2021_microbiome_course_data), a genome-scale metabolic model of an organism or community that the file does not name. It holds 5 reactions and 1 gene.
The model file names no subsystems; reactions are grouped by the subsystem or pathway that their identifiers have in BiGG, VMH, KEGG or MetaCyc, so a group may be only a fragment of its pathway.

reaction | equation | compartment | EC | gene rule | PMID
FACOAL160: Fatty acid  CoA ligase  hexadecanoate | ATP + CoA + Hexadecanoate (n-C16:0) → AMP + Palmitoyl-CoA (n-C16:0CoA) + Diphosphate | cytosol | 6.2.1.3 | k141_21_44 | -
FACOAL161: Fatty acid  CoA ligase  hexadecenoate | ATP + CoA + Hexadecenoate (n-C16:1) → AMP + Hexadecenoyl-CoA (n-C16:1CoA) + Diphosphate | cytosol | - | k141_21_44 | -
FACOAL180: Fatty acid  CoA ligase  octadecanoate | ATP + CoA + Octadecanoate (n-C18:0) → AMP + Diphosphate + Stearoyl-CoA (n-C18:0CoA) | cytosol | 6.2.1.3 | k141_21_44 | -
FACOAL181: Fatty acid  CoA ligase  octadecenoate | ATP + CoA + Octadecenoate (n-C18:1) → AMP + Octadecenoyl-CoA (n-C18:1CoA) + Diphosphate | cytosol | - | k141_21_44 | -
FACOAL80: Fatty-acid--CoA ligase (octanoate) | ATP + CoA + Octanoate (n-C8:0) → AMP + Octanoyl-CoA (n-C8:0CoA) + Diphosphate | cytosol | 6.2.1.3 | k141_21_44 | -